Organism: Escherichia coli K-12 MG1655
Source: ECMDB

Reactions of these enzymes among the pathway's metabolites
1. Dihydroxyacetone phosphate + Hydrogen Ion + NADPH => NADP + Glycerol 3-phosphate; enzyme: Glycerol-3-phosphate dehydrogenase [NAD(P)+] (gpsA)
2. DG(19:1(9Z)/18:1(9Z)/0:0) + Hydrogen Ion + Cytidine triphosphate => Pyrophosphate + CDP-DG(19:1(9Z)/18:1(9Z)); enzyme: Phosphatidate cytidylyltransferase (cdsA)
3. CDP-DG(19:1(9Z)/18:1(9Z)) + Glycerol 3-phosphate => Hydrogen Ion + Cytidine monophosphate + PGP(18:1(9Z)/18:1(9Z)); enzyme: CDP-diacylglycerol--glycerol-3-phosphate 3-phosphatidyltransferase (pgsA)
4. CDP-DG(19:1(9Z)/18:1(9Z)) + Glycerol 3-phosphate => PGP(16:0/16:0) + Cytidine monophosphate + Hydrogen Ion; enzyme: CDP-diacylglycerol--glycerol-3-phosphate 3-phosphatidyltransferase (pgsA)
5. PGP(16:0/16:0) + Water => PG(16:0/16:0) + Phosphate; enzyme: Phosphatidylglycerophosphatase A (pgpA), Phosphatidylglycerophosphatase B (pgpB)

Proteins
1-acyl-sn-glycerol-3-phosphate acyltransferase (plsC, b3018, P26647); Acyl carrier protein (acpP, b1094, P0A6A8); CDP-diacylglycerol--glycerol-3-phosphate 3-phosphatidyltransferase (pgsA, b1912, P0ABF8); CDP-diacylglycerol--serine O-phosphatidyltransferase (pssA, b2585, P23830); Cardiolipin synthase C (clsC, b1046, P75919); Glycerol-3-phosphate acyltransferase (plsB, b4041, P0A7A7); Glycerol-3-phosphate dehydrogenase [NAD(P)+] (gpsA, b3608, P0A6S7); Phosphatidate cytidylyltransferase (cdsA, b0175, P0ABG1); Phosphatidylglycerophosphatase A (pgpA, b0418, P18200); Phosphatidylglycerophosphatase B (pgpB, b1278, P0A924); Phosphatidylserine decarboxylase proenzyme (psd, b4160, P0A8K1)

Metabolites
CDP-DG(19:1(9Z)/18:1(9Z)); CL(15:0cyclo/16:0/16:0/18:1(9Z)); Carbon dioxide; Coenzyme A; Cytidine monophosphate; Cytidine triphosphate; DG(19:1(9Z)/18:1(9Z)/0:0); Dihydroxyacetone phosphate; Ethanolamine; Glycerol 3-phosphate; Hydrogen ion; L-Serine; LPA(18:1(9Z)/0:0); NADP; NADPH; Octadecenoyl-CoA (N-C18:1CoA); PE(15:0/18:1(9Z)); PG(16:0/16:0); PGP(16:0/16:0); PGP(18:1(9Z)/18:1(9Z)); PS(15:0/19:iso); PS(19:iso/18:1(9Z)); Phosphate; Pyrophosphate; Stearoyl-CoA; Water

Pathway: phospholipid biosynthesis CL(15:0cyclo/16:0/16:0/18:1(9Z)) (PW001104)